Pathway: Base excision repair - Klebsiella pneumoniae 32192
KEGG pathway kpne03410
Organism: Klebsiella pneumoniae 32192 (Prokaryotes > Bacteria > Enterobacteria > Klebsiella)
Genes are placed on KEGG's reference pathway by orthology. The organism may not use every step.
Class: Genetic Information Processing > Replication and repair

Base excision repair (BER) is the predominant DNA damage repair pathway for the processing of small base lesions, derived from oxidation and alkylation damages. BER is normally defined as DNA repair initiated by lesion-specific DNA glycosylases and completed by either of the two sub-pathways: short-patch BER where only one nucleotide is replaced and long-patch BER where 2-13 nucleotides are replaced. Each sub-pathway of BER relies on the formation of protein complexes that assemble at the site of the DNA lesion and facilitate repair in a coordinated fashion. This process of complex formation appears to provide an increase in specificity and efficiency to the BER pathway, thereby facilitating the maintenance of genome integrity by preventing the accumulation of highly toxic repair intermediates.

Genes
ligB (KU54_000590): NAD-dependent DNA ligase LigB [K01972; EC 6.5.1.2]
KU54_000690: formamidopyrimidine-DNA glycosylase [K10563; EC 3.2.2.23, 4.2.99.18]
KU54_001050: 3-methyladenine DNA glycosylase [K01246; EC 3.2.2.20]
KU54_003380: formamidopyrimidine-DNA glycosylase [K03649; EC 3.2.2.28]
KU54_004105: adenine glycosylase [K03575; EC 3.2.2.31]
KU54_004485: ssDNA exonuclease RecJ [K07462; EC 3.1.-.-]
KU54_006515: uracil-DNA glycosylase [K03648; EC 3.2.2.27]
ligA (KU54_007260): NAD-dependent DNA ligase LigA [K01972; EC 6.5.1.2]
KU54_008100: endonuclease IV [K01151; EC 3.1.21.2]
KU54_008500: 3-methyladenine DNA glycosylase [K01247; EC 3.2.2.21]
KU54_011590: endonuclease III [K10773; EC 3.2.2.-, 4.2.99.18]
KU54_015605: hypothetical protein [K01142; EC 3.1.11.2]
KU54_018620: endonuclease VIII [K05522; EC 3.2.2.-, 4.2.99.18]
KU54_026670: DNA polymerase I [K02335; EC 2.7.7.7]
